AGORA2 Streptococcus agalactiae GB00614, a genome-scale metabolic model of Streptococcus agalactiae GB00614: subsystems with one or two reactions

Benzoate degradation
- 2-Hydroxymuconate ⇌ 4-Oxalocrotonate in the cytosol. 4-oxalocrotonate tautomerase (EC 5.3.2.6), encoded by SAG0333_RS111910.

Zeatin biosynthesis
- ATP + Dimethylallyl diphosphate + H+ ⇌ Isopentenyladenosine-5-triphosphate + Diphosphate in the cytosol. 2-Isopentenyl-diphosphate:ATP delta2-isopentenyltransferase, encoded by SAG0333_RS112085 or folP.
- ADP + Dimethylallyl diphosphate + H+ ⇌ Isopnetenyladenosine-5-diphosphate + Diphosphate in the cytosol. 2-Isopentenyl-diphosphate:ADP delta2-isopentenyltransferase, encoded by SAG0333_RS112085 or folP.

Toluene degradation
- (Hydroxymethylphenyl)succinyl-CoA + NAD+ ⇌ Benzoylsuccinyl-CoA + H+ + NADH in the cytosol. (3S)-3-Hydroxyacyl-CoA:NAD+ oxidoreductase, encoded by SAG0333_RS112560.
- 4-Methylmuconolactone ⇌ 3-Methylmuconolactone in the cytosol. 4-Carboxymethyl-4-methylbut-2-en-1,4-olide methylmutase, encoded by WP_001182532.1.

Carbon fixation pathways in prokaryotes
- 3-hydroxypropanoyl-CoA(4-) ⇌ H2O + acryloyl-CoA(4-) in the cytosol. 3-Hydroxypropionyl-CoA hydro-lyase, encoded by WP_000667365.1.

Aminobenzoate degradation
- 4-nitrophenyl phosphate(2-) + H2O → H+ + phosphate + 4-Hydroxynitrobenzene, p-Nitrophenol in the cytosol. 4-Nitrophenyl phosphate phosphohydrolase (EC 3.1.3.1, 3.1.3.2, 3.1.3.41), encoded by QOR44_RS06790.
- Benzaldehyde cyanohydrin ⇌ Benzaldehyde + hydrogen cyanide in the cytosol. Mandelonitrile benzaldehyde-lyase, encoded by WP_000934329.1.

Plant polysaccharide degradation
- Apigenin 7-O-beta-D-glucoside + UDP-apiose ⇌ Apigenin 7-O-[beta-D-apiosyl-(1->2)-beta-D-glucoside] + H+ + UDP in the cytosol. UDP-apiose:apigenin 7-O-beta-D-glucoside 2-O-beta-D-apiofuranosyltransferase, encoded by SAG0333_RS118255.
- Digalacturonate + H2O ⇌ 2 D-Galacturonate in the cytosol. Digalacturonate hydrolase, encoded by SAG0333_RS119175.

N-glycan degradation
- CMP-N-acetyl-beta-neuraminate(2-) + alpha-N-acetylneuraminosyl-(2->3)-beta-D-galactosyl-(1->4)-beta-D-glucosylceramide(1-) ⇌ CMP + GD3 + H+ in the cytosol. CMP-N-acetylneuraminate:alpha-N-acetylneuraminyl-2,3-beta-D-galactoside alpha-2,8-N-acetylneuraminyltransferase, encoded by SAG0333_RS120260.
- alpha-N-Acetylneuraminyl-2,3-beta-D-galactosyl-R + CMP-N-acetyl-beta-neuraminate(2-) ⇌ alpha-N-Acetylneuraminyl-2,8-alpha-N-acetylneuraminyl-2,3-beta-D- galactosyl-R + CMP + H+ in the cytosol. CMP-N-acetylneuraminate:alpha-N-acetylneuraminyl-2,3-beta-D-galactoside alpha-2,8-N-acetylneuraminyltransferase, encoded by SAG0333_RS120260.

Biotin metabolism
- Holocarboxylase (biotin covalent bound to Lys residue of apoC) + ATP + Bicarbonate → ADP + Carboxybiotin-carboxyl-carrier protein + H+ + phosphate in the cytosol. biotin-carboxyl-carrier-protein:carbon-dioxide ligase (ADP-forming), encoded by (SAG0333_RS117990 and SAG0333_RS118480 and SAG0333_RS118490 and unknown gene) or WP_001084004.1.
- S-Adenosyl-L-methionine + Dethiobiotin + Sulfur → Biotin + 5-Deoxyadenosine + H+ + L-methionine in the cytosol. Biotin synthase (EC 2.8.1.6), encoded by 1154924.3.255.peg.

Atrazine degradation
- Biuret + H2O ⇌ Allophanate + Ammonium in the cytosol. biuret amidohydrolase, encoded by SAG0333_RS117110 or SAG0333_RS119310 or WP_000594936.1 or def.
- Biuret + H2O + H+ ⇌ CO2 + Ammonium + Urea in the cytosol. Biuret amidohydrolase, encoded by SAG0333_RS117110 or WP_000594936.1 or def or SAG0333_RS119310.

C5-branched dibasic acid metabolism
- (3S)-Citryl-CoA ⇌ Acetyl-CoA + H+ + Oxaloacetate in the cytosol. (3S)-citryl-CoA oxaloacetate-lyase (acetyl-CoA-forming), encoded by SAG0333_RS115035 or WP_000134317.1.
- 2-Oxobutanoate + CO2 ⇌ H+ + Methyloxaloacetate in the cytosol. methyloxaloacetate carboxy-lyase (2-oxobutanoate-forming), encoded by WP_000348825.1 or SAG0333_RS117155.

Steroid metabolism
- 25(S)-trihydroxycoprostanoyl-CoA + NAD+ ⇌ 3a,7a-Dihydroxy-5b-24-oxocholestanoyl-CoA + H+ + NADH in the cytosol. 3alpha,7alpha,24-trihydroxy-5beta-cholestanoyl-CoA oxidoreductase (NAD), encoded by SAG0333_RS112560.

tRNA Charging
- L-Glutamyl-tRNA(Glu) + H+ + NADPH → L-Glutamate 1-semialdehyde + NADP+ + tRNA (Glu) in the cytosol. glutamyl-tRNA reductase (EC 1.2.1.70), no gene assigned.
- ATP + L-glutamate + tRNA (Glu) → AMP + L-Glutamyl-tRNA(Glu) + Diphosphate in the cytosol. Glutamyl-tRNA synthetase (EC 6.1.1.17), encoded by SAG0333_RS114465.

Sphingolipid metabolism
- H2O + sphingomyelin betaine → choline phosphate(1-) + N-acylsphingosine + H+ in the cytosol. Sphingomyelin Phosphodiesterase (EC 3.1.4.12), encoded by WP_000033919.1 or SAG0333_RS119090.

Bile acid synthesis
- 3a,7a-Dihydroxy-5b-24-oxocholestanoyl-CoA + CoA → chenodeoxycholoyl coenzyme a + Propanoyl-CoA in the cytosol. Propanoyl Coenzyme A C-Acyltransferase cytosolic, encoded by WP_000136506.1.
- NAD+ + 5beta-cholestane-3alpha,7alpha,26-triol ⇌ H+ + NADH + 3alpha,7alpha-dihydroxy-5beta-cholestan-26-al in the cytosol. Alcohol Dehydrogenase Bile Acid Biosynthesis, encoded by QOR44_RS07990 or SAG0333_RS114120 or SAG0333_RS114125.

Biosynthesis of siderophore group nonribosomal peptides
- H2O + Isochorismate → 2,3-Dihydro-2,3-dihydroxybenzoate + Pyruvate in the cytosol. isochorismatase (EC 3.3.2.1), encoded by WP_000128173.1 or WP_000158740.1 or SAG0333_RS112495.

Lipopolysaccharide biosynthesis
- CTP + 3-Deoxy-D-manno-2-octulosonate → CMP-3-deoxy-D-manno-octulosonate + Diphosphate in the cytosol. 3-deoxy-manno-octulosonate cytidylyltransferase (EC 2.7.7.38), encoded by SAG0333_RS119220 or WP_000664688.1.
- dTDP-4-dehydro-6-deoxy-L-mannose(2-) + H+ + NADPH ⇌ dTDP-L-rhamnose + NADP+ in the cytosol. dTDP-4-dehydrorhamnose reductase, reversible (EC 1.1.1.133), encoded by SAG0333_RS115685 or SAG0333_RS115685.

Histone phosphorylation
- Protein serine ⇌ [Protein]-D-serine in the cytosol. [Protein]-L-serine epimerase, encoded by SAG0333_RS115350 or racE.
- ATP + Protein histidine → ADP + H+ + Protein N-pros-phosphohistidine in the cytosol. ATP:protein-L-histidine N(pi)-phosphotransferase, encoded by SAG0333_RS116605 or WP_000047534.1.

Limonene and pinene degradation
- cis-2-Methyl-5-isopropylhexa-2,5-dienal + H2O + NAD+ ⇌ cis-2-Methyl-5-isopropylhexa-2,5-dienoic acid + 2 H+ + NADH in the cytosol. cis-2-Methyl-5-isopropylhexa-2,5-dienal dehydrogenase, encoded by SAG0333_RS111785 or WP_000542448.1.
- H2O + NAD+ + trans-2-Methyl-5-isopropylhexa-2,5-dienal ⇌ 2 H+ + NADH + trans-2-Methyl-5-isopropylhexa-2,5-dienoic acid in the cytosol. trans-2-Methyl-5-isopropylhexa-2,5-dienal dehydrogenase, encoded by WP_000542448.1 or SAG0333_RS111785.

Primary amine metabolism
- H2O + N-Methyl-2-oxoglutaramate ⇌ 2-Oxoglutarate + methylammonium in the cytosol. N-Methyl-2-oxoglutaramate methylamidohydrolase, encoded by WP_000231326.1 or WP_000824602.1 or WP_000392202.1.

Citric acid cycle
- ITP(3-) + Oxaloacetate → CO2 + IDP(3-) + Phosphoenolpyruvate in the cytosol. ITP oxaloacetate carboxy lyase adding ITP phosphoenolpyruvate forming, irreversible, encoded by WP_000595814.1 or SAG0333_RS111845.

Unassigned
- H+ + Oxaloacetate → CO2 + Pyruvate in the cytosol. Oxaloacetate Decarboxylase (EC 1.1.1.38, 1.1.1.40, 4.1.1.-, 4.1.1.3), encoded by SAG0333_RS117155 or WP_000348825.1.
- ATP + D-glycerate → 3-Phospho-D-glycerate + ADP + H+ in the cytosol. ATP:(R)-Glycerate 3-Phosphotransferase Ec:2.7.1.31, encoded by WP_000869908.1 or SAG0333_RS119665 or SAG0333_RS0111190 or SAG0333_RS111685.

Cyanoamino acid metabolism
- (Z)-Phenylacetaldehyde oxime ⇌ Benzyl cyanide + H2O in the cytosol. (Z)-phenylacetaldehyde-oxime hydro-lyase, encoded by WP_000625941.1 or SAG0333_RS112615.

Oxidative phosphorylation
- H2O + Diphosphate → H+ + 2 phosphate in the cytosol. Inorganic Diphosphatase (EC 3.6.1.1), encoded by SAG0333_RS115820 or QOR44_RS06870.

Lipoate metabolism
- ATP + Lipoate ⇌ lipoyl-AMP(1-) + Diphosphate in the cytosol. RE1944 (EC 2.3.1.65), encoded by SAG0333_RS117740 or SAG0333_RS111805.

Selenoamino acid metabolism
- H2O + Se-Adenosylselenohomocysteine → Adenosine + Selenohomocysteine in the cytosol. Se-Adenosylselenohomocysteine Hydrolase (EC 3.3.1.1), encoded by WP_000158740.1 or SAG0333_RS112495 or WP_000128173.1.
- ATP + H+ + selenate → Adenylylselenate + Diphosphate in the cytosol. Selenate Adenylyltransferase (EC 2.7.7.4), encoded by neuA.

ROS detoxification
- 2 H+ + 2 superoxide → Hydrogen peroxide + O2 in the cytosol. Superoxide Dismutase (EC 1.15.1.1), encoded by SAG0333_RS119690.
- Hydrogen peroxide + Reduced thioredoxin → 2 H2O + Oxidized thioredoxin in the cytosol. hydrogen peroxide reductase (thioredoxin) (EC 1.11.1.7), encoded by SAG0333_RS112745.

Taurine and hypotaurine metabolism
- H2O + Hypotaurine + NAD+ ⇌ H+ + NADH + Taurine in the cytosol. Hypotaurine:NAD+ Oxidoreductase, encoded by WP_000043877.1.
- L-arginine + Taurine ⇌ Ornithine + Taurocyamine in the cytosol. L-arginine:taurine amidinotransferase, encoded by SAG0333_RS112900 or SAG0333_RS114635 or fsa or SAG0333_RS113265.

Others
- ATP + Dephospho-CoA + H+ ⇌ Adenine + 2-(5-triphosphoribosyl)-3-dephospho-CoA in the cytosol. triphosphoribosyl-dephospho-CoA synthase, encoded by SAG0333_RS115985 or QOR44_RS02145 or SAG0333_RS115280 or upp.
- H2O + Peptide-L-methionine + Oxidized thioredoxin ⇌ Peptide-L-methionine (R)-S-oxide + Reduced thioredoxin in the cytosol. Peptide-methionine thioredoxin-disulfide S-oxidoreductase, encoded by SAG0333_RS117640.

CoA catabolism
- N-[(R)-pantothenoyl]-L-cysteinate + ATP ⇌ N-((R)-4-Phosphopantothenoyl)-L-cysteine + ADP + H+ in the cytosol. ATP:Pantothenate 4-Phosphotransferase (EC 2.7.1.33), encoded by SAG0333_RS117555.